Tyrosine metabolism in Gardnerella vaginalis
Subsystem of 2702.511 (emmamglass/bacterialvaginosis_interactions), a genome-scale metabolic model of Gardnerella vaginalis. It holds 5 reactions and 5 genes.
The model file names no subsystems; reactions are grouped by the subsystem or pathway that their identifiers have in BiGG, VMH, KEGG or MetaCyc, so a group may be only a fragment of its pathway.
Gene identifiers with a prefix, such as sye:Syncc9902_1470, appear to be sequence matches in KEGG and can belong to other species.

reaction | equation | compartment | EC | gene rule | PMID
rxn02397_c: 3-(4-Hydroxyphenyl)pyruvate keto-enol-isomerase | p-hydroxyphenylpyruvate → 4-Hydroxy-enol-phenylpyruvate | cytosol | 5.3.2.1 | sye:Syncc9902_1470 | -
rxn38318_c: 3,4-Dihydroxyphenylglycolaldehyde Reductase | 3,4-Dihydroxymandelaldehyde + NADH + H+ ⇌ 3,4-Dihydroxyphenylethyleneglycol + NAD | cytosol | 1.1.1.1 | gvh:HMPREF9231_0240 or gvg:HMPREF0421_20841 | -
rxn01494_c: 3,4-Dihydroxy-L-Phenylalanine:Oxygen 4,5-Oxidoreductase (Recyclizing) | O2 + L-Dopa → 4-(L-Alanin-3-yl)-2-hydroxy-cis,cis-muconate 6-semialdehyde + H+ | cytosol | 1.13.11.-, 1.13.11.29 | mtv:RVBD_0781 | -
rxn03041_c: 5-Oxopent-3-ene-1,2,5-tricarboxylate carboxy-lyase | 5-Carboxy-2-oxohept-3-enedioate + H+ → 2-Hydroxyhepta-2,4-dienedioate + CO2 | cytosol | 4.1.1.68 | aad:TC41_0457 | -
rxn02885_c: rxn02885 | 2-Oxohept-3-enedioate ⇌ 2-Hydroxyhepta-2,4-dienedioate | cytosol | 5.3.2.M1, 5.3.3.- | aad:TC41_0457 | -